One subsystem of SRR9219900.asm1 (Gibbons-Lab/2021_microbiome_course_data), a genome-scale metabolic model of an organism or community that the file does not name: 3 reactions and 5 genes.
The model file names no subsystems; reactions are grouped by the subsystem or pathway that their identifiers have in BiGG, VMH, KEGG or MetaCyc, so a group may be only a fragment of its pathway.

reaction | equation | compartment | EC | gene rule | PMID
Dihydrofolate reductase (NAD+) | 7,8-Dihydrofolate + H+ + NADH -> NAD+ + 5,6,7,8-Tetrahydrofolate | cytosol | 1.5.1.3 | k141_198_47 or k141_27_88 | -
Glycine cleavage complex | S Aminomethyldihydrolipoylprotein CH6NS2X + 5,6,7,8-Tetrahydrofolate -> Dihydrolipolprotein H2S2X + 5,10-Methylenetetrahydrofolate + Ammonium | cytosol | 2.1.2.10 | k141_162_42 or (k141_162_41 and k141_162_42) | -
FGFT_1 | N1-(5-Phospho-D-ribosyl)glycinamide + H2O + 5,10-Methenyltetrahydrofolate -> N2-Formyl-N1-(5-phospho-D-ribosyl)glycinamide + 2 H+ + 5,6,7,8-Tetrahydrofolate | cytosol | - | k141_111_19 | -

Subsystem: One carbon pool by folate